# Cardiolipin Biosynthesis CL(14:0/18:4(6Z,9Z,12Z,15Z)/14:0/20:2(11Z,14Z)) (SMP0201290)

Organism: Homo sapiens
Category: Metabolic

## Description
Cardiolipin (CL) is an important component of the inner mitochondrial membrane where it constitutes about 20% of the total lipid composition. It is essential for the optimal function of numerous enzymes that are involved in mitochondrial energy metabolism (Wikipedia). Cardiolipin biosynthesis occurs mainly in the mitochondria, but there also exists an alternative synthesis route for CDP-diacylglycerol that takes place in the endoplasmic reticulum. This second route may supplement this pathway. All membrane-localized enzymes are coloured dark green in the image. First, dihydroxyacetone phosphate (or glycerone phosphate) from glycolysis is used by the cytosolic enzyme glycerol-3-phosphate dehydrogenase [NAD(+)] to synthesize sn-glycerol 3-phosphate. Second, the mitochondrial outer membrane enzyme glycerol-3-phosphate acyltransferase esterifies an acyl-group to the sn-1 position of sn-glycerol 3-phosphate to form 1-acyl-sn-glycerol 3-phosphate (lysophosphatidic acid or LPA). Third, the enzyme 1-acyl-sn-glycerol-3-phosphate acyltransferase converts LPA into phosphatidic acid (PA or 1,2-diacyl-sn-glycerol 3-phosphate) by esterifying an acyl-group to the sn-2 position of the glycerol backbone. PA is then transferred to the inner mitochondrial membrane to continue cardiolipin synthesis. Fourth, magnesium-dependent phosphatidate cytidylyltransferase catalyzes the conversion of PA into CDP-diacylglycerol. Fifth, CDP-diacylglycerol--glycerol-3-phosphate 3-phosphatidyltransferase synthesizes phosphatidylglycerophosphate (PGP). Sixth, phosphatidylglycerophosphatase and protein-tyrosine phosphatase dephosphorylates PGP to form phosphatidylglycerol (PG). Last, cardiolipin synthase catalyzes the synthesis of cardiolipin by transferring a phosphatidyl group from a second CDP-diacylglycerol to PG. It requires a divalent metal cation cofactor.

## Reactions among these elements
1. Dihydroxyacetone phosphate + NADH => Glycerol 3-phosphate + NAD; catalyst: Glycerol-3-phosphate dehydrogenase [NAD(+)], cytoplasmic (GPD1)
2. Tetradecanoyl-CoA  + Glycerol 3-phosphate => Coenzyme A + LysoPA(14:0/0:0); catalyst: Glycerol-3-phosphate acyltransferase (GPAM), glycerol-3-phosphate acyltransferase
3. LysoPA(14:0/0:0) + Stearidonoyl-CoA => Coenzyme A + PA(14:0/18:4(6Z,9Z,12Z,15Z)); catalyst: 1-Acyl-sn-glycerol-3-phosphate acyltransferase epsilon

## Proteins
Glycerol-3-phosphate dehydrogenase [NAD(+)], cytoplasmic (GPD1, P21695); 1-Acyl-sn-glycerol-3-phosphate acyltransferase epsilon (AGPAT5, Q9NUQ2); Phosphatidate cytidylyltransferase 2 (CDS2, O95674); CDP-diacylglycerol--glycerol-3-phosphate 3-phosphatidyltransferase, mitochondrial (PGS1, Q32NB8); Phosphatidylglycerophosphatase and protein-tyrosine phosphatase 1 (PTPMT1, Q8WUK0); Cardiolipin synthase (CRLS1, Q9UJA2)

## Metabolites
Cytidine monophosphate; Cytidine triphosphate; Dihydroxyacetone phosphate; Glycerol 3-phosphate; LysoPA(14:0/0:0); NAD; NADH; PA(14:0/18:4(6Z,9Z,12Z,15Z)); PG(16:0/16:0); Stearidonoyl-CoA; Tetradecanoyl-CoA 

## References
PMID 16678169, PMID 21173190, PMID 22409430, PMID 18238778, PMID 16460752, PMID 24549054, PMID 7772607, PMID 14702039, PMID 17974005